Thiamine metabolism in Pseudomonas aeruginosa PA21 ST175
Subsystem of AGORA2 Pseudomonas aeruginosa PA21 ST175, a genome-scale metabolic model of Pseudomonas aeruginosa PA21 ST175, version 2.01. It holds 13 reactions and 20 genes.
Reactions are grouped by the subsystem they have in other AGORA2 strains.

1. 4-amino-5-hydroxymethyl-2-methylpyrimidine synthetase
   5-amino-1-(5-phospho-D-ribosyl)imidazole + Water → 4-Amino-5-hydroxymethyl-2-methylpyrimidine + glycolaldehyde + 0.5 O2 + hydrogenphosphate  (cytoplasm)
   Genes: H123_RS09405
   MetaNetX MNXR80464

2. hydroxymethylpyrimidine kinase (ATP), EC 2.7.1.49
   4-Amino-5-hydroxymethyl-2-methylpyrimidine + ATP → 4-Amino-2-methyl-5-phosphomethylpyrimidine + ADP + proton  (cytoplasm)
   Genes: H123_RS22335
   MetaNetX MNXR2985

3. phosphomethylpyrimidine kinase, EC 2.7.4.7
   4-Amino-2-methyl-5-phosphomethylpyrimidine + ATP → 2-Methyl-4-amino-5-hydroxymethylpyrimidine diphosphate + ADP  (cytoplasm)
   Genes: 1285581.3.4537_18.peg
   MetaNetX MNXR69768

4. thiamine-phosphate diphosphorylase, EC 2.5.1.3
   2-Methyl-4-amino-5-hydroxymethylpyrimidine diphosphate + 4-Methyl-5-(2-phosphoethyl)-thiazole + proton → Diphosphate + Thiamin monophosphate  (cytoplasm)
   Genes: H123_RS22330
   MetaNetX MNXR55960

5. thiamine-phosphate kinase, EC 2.7.4.16
   ATP + Thiamin monophosphate → ADP + Thiamine diphosphate  (cytoplasm)
   Genes: H123_RS26110 or WP_003113052.1

6. Thiamine-phosphate diphosphorylase
   2-Methyl-4-amino-5-hydroxymethylpyrimidine diphosphate + 4-Methyl-5-[2-(phosphonooxy)ethyl]-1,3-thiazole-2-carboxylate + 2 proton ⇌ Carbon dioxide + Diphosphate + Thiamin monophosphate  (cytoplasm)
   Genes: 1285581.3.4536_5.peg

7. 4-amino-2-methyl-5-phosphomethylpyrimidine synthetase
   5-amino-1-(5-phospho-D-ribosyl)imidazole + Water + Nicotinamide adenine dinucleotide → 4-Amino-2-methyl-5-phosphomethylpyrimidine + 2 Formate + 3 proton + Nicotinamide adenine dinucleotide - reduced  (cytoplasm)
   MetaNetX MNXR68362

8. 4-amino-2-methyl-5-phosphomethylpyrimidine synthetase
   5-amino-1-(5-phospho-D-ribosyl)imidazole + S-Adenosyl-L-methionine → 4-Amino-2-methyl-5-phosphomethylpyrimidine + carbon monoxide + 5-Deoxyadenosine + Formate + 2 proton + L-methionine  (cytoplasm)
   Genes: 1285581.3.1892_16.peg

9. Glycine oxidase, EC 1.4.3.19
   Glycine + O2 → Hydrogen peroxide + Iminoglycine  (cytoplasm)
   Genes: 1285581.3.2290.peg
   MetaNetX MNXR94114

10. Thiazole synthase
   1-deoxy-D-xylulose 5-phosphate + Iminoglycine + Thiocarboxy-[ThiS protein] ⇌ 2-[(2R,5Z)-2-Carboxy-4-methylthiazol-5(2H)-ylidene]ethyl phosphate + 2 Water + proton + [ThiS protein]  (cytoplasm)
   Genes: 1285581.3.2658.peg

11. Glycine oxidase, EC 1.4.3.19, 1.4.3.3
   Glycine + Water + O2 → glyoxylate + Hydrogen peroxide + Ammonium  (cytoplasm)
   Genes: H123_RS11305 or WP_020750388.1

12. tRNA uracil 4-sulfurtransferase
   Adenylyl-[ThiS protein] + S-sulfanylcysteine-[IscS protein] + Nicotinamide adenine dinucleotide phosphate - reduced ⇌ AMP + HS-[IscS protein] + Nicotinamide adenine dinucleotide phosphate + Thiocarboxy-[ThiS protein]  (cytoplasm)
   Genes: 1285581.3.2046_15.peg

13. thiazole phosphate synthesis
   ATP + L-cysteine + 1-deoxy-D-xylulose 5-phosphate + L-tyrosine → 4-Hydroxy-benzyl alcohol + 4-Methyl-5-(2-phosphoethyl)-thiazole + L-alanine + AMP + Carbon dioxide + Water + proton + Diphosphate  (cytoplasm)
   Genes: H123_RS21630 and unknown genes and (WP_003098634.1 or H123_RS23650 or H123_RS21430 or H123_RS19630) and H123_RS13135 and H123_RS13130
   MetaNetX MNXR69971